L-valine degradation III (oxidative Stickland reaction) in Flavonifractor plautii
Subsystem of YL31 (AGStecher/OMM12-Resource), a genome-scale metabolic model of Flavonifractor plautii. It holds 4 reactions and 2 genes.

reaction | equation | compartment | EC | gene rule | PMID
L-Leucine:2-oxoglutarate aminotransferase | 2-Oxoglutarate + L-Leucine ⇌ L-Glutamate + 4MOP | cytosol | 2.6.1.42 | QQR07484_1 | -
L-Valine:2-oxoglutarate aminotransferase | 2-Oxoglutarate + L-Valine ⇌ L-Glutamate + 3-Methyl-2-oxobutanoate | cytosol | 2.6.1.42 | QQR07484_1 | -
L-Isoleucine:2-oxoglutarate aminotransferase | 2-Oxoglutarate + L-Isoleucine ⇌ L-Glutamate + 3MOP | cytosol | 2.6.1.42 | QQR07484_1 | -
2-oxobutanoate:ferredoxin 2-oxidoreductase (CoA-propionylating) | CoA + 2-Oxobutyrate + 2 Oxidizedferredoxin → H+ + CO2 + Propionyl-CoA + 2 Reducedferredoxin | cytosol | 1.2.7.1, 1.2.7.2 | QQR06599_1 | -